Published model AraGEM: Thiamine metabolism
Organism: Arabidopsis thaliana
9 reactions and 8 genes.
The model file names no subsystems; reactions are grouped by the subsystem or pathway that their identifiers have in BiGG, VMH, KEGG or MetaCyc, so a group may be only a fragment of its pathway.

1. thiamin pyrophosphokinase, putative (R00619_c)
   ATP_c + Thiamin_c => AMP_c + Thiamin diphosphate_c  (cytosol)

2. apyrase (APY1) (R00615_c)
   H2O_c + Thiamin diphosphate_c => Orthophosphate_c + Thiamin monophosphate  (cytosol)
   Genes: APY1 [AT3G04080] or APY2 [AT5G18280]

3. thiamin pyrophosphokinase, putative (R00616_c)
   ATP_c + Thiamin diphosphate_c => ADP_c + Thiamin triphosphate  (cytosol)

4. thiamine biosynthesis family protein / thiC family protein (R03472_c)
   Aminoimidazole ribotide => 4-Amino-5-hydroxymethyl-2-methylpyrimidine  (cytosol)

5. hydroxyethylthiazole kinase family protein (R04448_c)
   5-(2-Hydroxyethyl)-4-methylthiazole + ATP_c => 4-Methyl-5-(2-phosphoethyl)-thiazole + ADP_c  (cytosol)
   Genes: AT3G24030

6. thiamin biosynthesis protein, putative (R03223_c)
   2-Methyl-4-amino-5-hydroxymethylpyrimidine diphosphate + 4-Methyl-5-(2-phosphoethyl)-thiazole => Pyrophosphate_c + Thiamin monophosphate  (cytosol)
   Genes: TH1 [AT1G22940]

7. thiamin biosynthesis protein, putative (R04509_c)
   4-Amino-2-methyl-5-phosphomethylpyrimidine + ATP_c => 2-Methyl-4-amino-5-hydroxymethylpyrimidine diphosphate + ADP_c  (cytosol)
   Genes: TH1 [AT1G22940]

8. 1-deoxy-D-xylulose 5-phosphate synthase, putative / 1-deoxyxylulose-5-phosphate synthase, putative / DXP-synthase, putative (R05636_c)
   Pyruvate_c + (2R)-2-Hydroxy-3-(phosphonooxy)-propanal_c => 1-Deoxy-D-xylulose 5-phosphate + CO2_c  (cytosol)
   Genes: DXPS1 [AT3G21500] or CLA1 [AT4G15560] or DXPS3 [AT5G11380]

9. ATNFS1/ATNIFS1/NFS1/NIFS1 (ARABIOPSIS THALIANA NITROGEN FIXATION S HOMOLOG 1); cysteine desulfurase/ transaminase (R07460_c)
   C15811 + L-Cysteine => C15812 + L-Alanine_c  (cytosol)
   Genes: NFS1 [AT5G65720]

Genes: APY1, APY2, TH1, AT3G24030, DXPS1, CLA1, DXPS3, NFS1